One subsystem of 1673725.3 (emmamglass/ProbioticsAndWomensHealth), a genome-scale metabolic model of Peptoniphilus lacydonensis: 65 reactions and 64 genes.
The model file names no subsystems; reactions are grouped by the subsystem or pathway that their identifiers have in BiGG, VMH, KEGG or MetaCyc, so a group may be only a fragment of its pathway.
Gene identifiers with a prefix, such as bih:BIP78_1623, appear to be sequence matches in KEGG and can belong to other species.

reaction | equation | compartment | EC | gene rule | PMID
5'-Nucleotidase | H2O + AMP => Phosphate + Adenosine | cytosol | 3.1.3.5 | bih:BIP78_1623 or phar:NCTC13077_01612 or pxl:BS614_10670 or pswu:SY83_03090 or mdv:C5Q96_06450 or piv:NCTC13079_01067 | -
N-Ribosyladenine Ribohydrolase | Adenosine + H2O <=> Adenine + beta-D-Ribofuranose | cytosol | 3.2.2.1, 3.2.2.7 | phar:NCTC13077_01052 | -
ADENPRIBOSYLTRAN-RXN | PRPP + Adenine => PPi + AMP + H+ | cytosol | 2.4.2.7, 2.4.2.8 | syf:Synpcc7942_2454 or phar:NCTC13077_00496 or phar:NCTC13077_00285 | -
Purine Nucleoside Phosphorylase | Phosphate + Adenosine <=> Adenine + Ribose 1-phosphate | cytosol | 2.4.2.1 | phar:NCTC13077_00613 or lbw:C3V36_13045 | -
Deoxyadenosine:orthophosphate ribosyltransferase | Adenine + deoxyribose-1-phosphate => Phosphate + Deoxyadenosine | cytosol | 2.4.2.1 | phar:NCTC13077_00613 or lbw:C3V36_13045 | -
Inosine:Phosphate Alpha-D-Ribosyltransferase | HYXN + Ribose 1-phosphate => Phosphate + Inosine | cytosol | 2.4.2.1, 2.4.2.15 | phar:NCTC13077_00613 or lbw:C3V36_13045 | -
Inosinase | Inosine + H2O <=> HYXN + beta-D-Ribofuranose | cytosol | 3.2.2.1, 3.2.2.2 | phar:NCTC13077_01052 | -
Hypoxanthine Phosphoribosyltransferase | PRPP + HYXN => PPi + H+ + IMP | cytosol | 2.4.2.8 | phar:NCTC13077_00496 | -
IMP dehydrogenase | IMP + H2O + NAD <=> XMP + NADH + H+ | cytosol | 1.1.1.205 | phar:NCTC13077_00567 or eao:BD94_0253 | -
Xanthosine 5'-Phosphate Phosphohydrolase | H2O + XMP => Phosphate + Xanthosine | cytosol | 3.1.3.5 | bih:BIP78_1623 or phar:NCTC13077_01612 or pxl:BS614_10670 or pswu:SY83_03090 or mdv:C5Q96_06450 or piv:NCTC13079_01067 | -
RXN0-363 | Xanthosine + H2O <=> D-Ribose + XAN | cytosol | 3.2.2.1, 3.2.2.8 | phar:NCTC13077_01052 | -
Xmp:Pyrophosphate Phosphoribosyltransferase | PRPP + XAN => PPi + H+ + XMP | cytosol | 2.4.2.22, 2.4.2.8 | phar:NCTC13077_00496 or phar:NCTC13077_00561 | -
Gmp Synthetase | ATP + NH3 + XMP => PPi + AMP + 3 H+ + GMP | cytosol | 6.3.4.1, 6.3.5.2 | phar:NCTC13077_01296 | -
5'-AMP nucleotidase | GMP + H2O <=> Phosphate + Guanosine | cytosol | 3.1.3.5 | bih:BIP78_1623 or phar:NCTC13077_01612 or pxl:BS614_10670 or pswu:SY83_03090 or mdv:C5Q96_06450 or piv:NCTC13079_01067 | -
Guanosine ribohydrolase | Guanosine + H2O <=> Guanine + beta-D-Ribofuranose | cytosol | 3.2.2.1 | phar:NCTC13077_01052 | -
Diphosphate 5-Phospho-Alpha-D-Ribosyltransferase | PRPP + Guanine => PPi + H+ + GMP | cytosol | 2.4.2.22, 2.4.2.7, 2.4.2.8 | syf:Synpcc7942_2454 or phar:NCTC13077_00496 or phar:NCTC13077_00285 or phar:NCTC13077_00561 | -
Guanylate Kinase | ATP + H+ + GMP <=> ADP + GDP | cytosol | 2.7.4.8 | phar:NCTC13077_00455 or phar:NCTC13077_00757 | -
Deoxyguanosine:orthophosphate ribosyltransferase | deoxyribose-1-phosphate + Guanine => Phosphate + Deoxyguanosine | cytosol | 2.4.2.1, 2.4.2.4 | phar:NCTC13077_00613 or lbw:C3V36_13045 | -
dGTP triphosphohydrolase | H2O + dGTP <=> Triphosphate + Deoxyguanosine + H+ | cytosol | 3.1.5.1 | phar:NCTC13077_00947 | -
Purine Nucleoside Phosphorylase | Guanine + Ribose 1-phosphate => Phosphate + Guanosine | cytosol | 2.4.2.1, 2.4.2.15 | phar:NCTC13077_00613 or lbw:C3V36_13045 | -
GMP synthase | H2O + ATP + L-Glutamine + XMP => PPi + AMP + L-Glutamate + 3 H+ + GMP | cytosol | 6.3.5.2 | phar:NCTC13077_01296 | -
Xanthosine:Orthophosphate Ribosyltransferase | XAN + Ribose 1-phosphate => Phosphate + Xanthosine | cytosol | 2.4.2.-, 2.4.2.1 | phar:NCTC13077_00613 or lbw:C3V36_13045 | -
5'-AMP nucleotidase | H2O + IMP <=> Phosphate + Inosine | cytosol | 3.1.3.5, 3.1.3.99 | bih:BIP78_1623 or phar:NCTC13077_01612 or pxl:BS614_10670 or pswu:SY83_03090 or mdv:C5Q96_06450 or piv:NCTC13079_01067 | -
Deoxyinosine:orthophosphate ribosyltransferase | HYXN + deoxyribose-1-phosphate => Deoxyinosine + Phosphate | cytosol | 2.4.2.1, 2.4.2.4 | phar:NCTC13077_00613 or lbw:C3V36_13045 | -
2'-Deoxyadenosine 5'-monophosphate phosphohydrolase | dAMP + H2O => Deoxyadenosine + Phosphate | cytosol | 3.1.3.5 | bih:BIP78_1623 or phar:NCTC13077_01612 or pxl:BS614_10670 or pswu:SY83_03090 or mdv:C5Q96_06450 or piv:NCTC13079_01067 | -
Sulfate Adenylyltransferase | PPi + APS => Sulfate + ATP | cytosol | 2.7.7.4 | pgz:C2E15_16770 or pmob:HG718_01310 or nmv:NITMOv2_0338 or rpc:RPC_4017 or aol:S58_11700 or mgry:MSR1_17420 | -
3.6.4.9-RXN | H2O + ATP => ADP + Phosphate + H+ | cytosol | 3.6.1.15, 3.6.1.3, 3.6.1.5 | ntr:B0W44_08030 or phar:NCTC13077_00022 or aaxa:NCTC10138_00241 or saf:SULAZ_1426 | -
1-(5'-Phosphoribosyl)-5-Amino-4-Imidazolecarboxamide:Pyrophosphate Phosphoribosyltransferase | 5-Amino-4-imidazolecarboxyamide + PRPP => AICAR + PPi + H+ | cytosol | 2.4.2.7 | syf:Synpcc7942_2454 or phar:NCTC13077_00285 | -
10-Formyltetrahydrofolate:5'-phosphoribosyl-5-amino-4- | AICAR + 10-Formyltetrahydrofolate <=> FAICAR + Tetrahydrofolate | cytosol | 2.1.2.3 | phar:NCTC13077_01023 | -
Phosphoribosylglycinamide Formyltransferase | 10-Formyltetrahydrofolate + GAR <=> H+ + Tetrahydrofolate + N-Formyl-GAR | cytosol | 2.1.2.2 | phar:NCTC13077_01024 | -
Phosphoribosylformylglycinamidine Synthase | H2O + ATP + L-Glutamine + N-Formyl-GAR => ADP + Phosphate + L-Glutamate + H+ + 5'-Phosphoribosylformylglycinamidine | cytosol | 6.3.5.3 | phar:NCTC13077_01589 | -
Phosphoribosylformylglycinamidine Cyclo-Ligase | 5'-Phosphoribosylformylglycinamidine + ATP <=> AIR + ADP + Phosphate + H+ | cytosol | 6.3.3.1 | phar:NCTC13077_01025 or bpro:PMF13cell1_05378 or clt:CM240_2724 | -
IMP 1,2-hydrolase (decyclizing) | FAICAR => H2O + IMP | cytosol | 2.1.2.3, 3.5.4.10 | phar:NCTC13077_01023 | -
2',3'-Cyclic GMP 3'-nucleotidohydrolase | 2',3'-Cyclic GMP + H2O <=> Gp + H+ | cytosol | 3.1.4.16 | pxl:BS614_10670 or pswu:SY83_03090 | -
3'-nucleotidase (GMP) | H2O + Gp => Phosphate + Guanosine | cytosol | 3.1.3.6 | pxl:BS614_10670 or pswu:SY83_03090 | -
2',3'-Cyclic AMP 3'-nucleotidohydrolase | 2',3'-Cyclic AMP + H2O <=> 3'-AMP + H+ | cytosol | 3.1.4.16 | pxl:BS614_10670 or pswu:SY83_03090 | -
3'-Adenosine monophosphate phosphohydrolase | H2O + 3'-AMP => Phosphate + Adenosine | cytosol | 3.1.3.6 | pxl:BS614_10670 or pswu:SY83_03090 | -
Adenylate Cyclase, Nucleus | ATP => cAMP + PPi + H+ | cytosol | 4.6.1.1 | phar:NCTC13077_00903 or len:LEP3755_10520 or sulr:B649_05835 or rhl:LPU83_pLPU83d0820 or arp:NIES39_E02730 or aba:Acid345_2395 or lfs:HFV01_24045 or rbm:TEF_07415 or rca:Rcas_3177 | -
Adenosine 3',5'-Phosphate 5'-Nucleotidohydrolase, Nucleus | H2O + cAMP => AMP + H+ | cytosol | 3.1.4.17, 3.1.4.53 | ccoh:SAMEA4530647_0482 | -
Guanylate Cyclase, Nucleus | GTP => cGMP + PPi + H+ | cytosol | 4.6.1.1, 4.6.1.2 | phar:NCTC13077_00903 or len:LEP3755_10520 or sulr:B649_05835 or rhl:LPU83_pLPU83d0820 or arp:NIES39_E02730 or aba:Acid345_2395 or lfs:HFV01_24045 or rbm:TEF_07415 or rca:Rcas_3177 | -
Adenylylsulfate Kinase | ATP + APS <=> ADP + 3-phosphoadenylylsulfate + H+ | cytosol | 2.7.1.25 | pmob:HG718_01310 or nmv:NITMOv2_0338 or rpc:RPC_4017 or aol:S58_11700 or mgry:MSR1_17420 | -
Gtp Diphosphokinase | ATP + GTP <=> AMP + 2 H+ + Guanosine 5'-triphosphate,3'-diphosphate | cytosol | 2.7.6.5 | pjd:Pjdr2_5952 or phar:NCTC13077_00729 | -
Guanosine-5'-Triphosphate,3'-Diphosphate Pyrophosphatase | Guanosine 5'-triphosphate,3'-diphosphate + H2O => Guanosine 3',5'-bis(diphosphate) + Phosphate + H+ | cytosol | 3.6.1.11, 3.6.1.40 | tid:Thein_0147 or phar:NCTC13077_01030 | -
Guanosine-3',5'-bis(diphosphate) 3'-pyrophosphohydrolase | H2O + Guanosine 3',5'-bis(diphosphate) => PPi + GDP | cytosol | 3.1.7.2 | phar:NCTC13077_00729 | -
2'-Deoxyguanosine 5'-diphosphate:oxidized-thioredoxin | GDP + trdrd <=> H2O + dGDP + trdox | cytosol | 1.17.4.1 | phar:NCTC13077_01635 or pbq:C3V37_05905 or phar:NCTC13077_01636 | -
Dgmp Phosphotransferase | ATP + H+ + dGMP <=> ADP + dGDP | cytosol | 2.7.4.12, 2.7.4.8 | phar:NCTC13077_00455 or phar:NCTC13077_00757 | -
dATP:pyruvate O2-phosphotransferase | Phosphoenolpyruvate + H+ + dGDP <=> Pyruvate + dGTP | cytosol | 2.7.1.40 | phar:NCTC13077_01209 | -
GTP:pyruvate 2-O-phosphotransferase | GDP + Phosphoenolpyruvate + H+ <=> Pyruvate + GTP | cytosol | 2.7.1.40 | phar:NCTC13077_01209 | -
dATP:pyruvate 2-O-phosphotransferase | Phosphoenolpyruvate + H+ + dADP <=> Pyruvate + dATP | cytosol | 2.7.1.40 | phar:NCTC13077_01209 | -
2'-Deoxyguanosine 5'-triphosphate diphosphohydrolase | H2O + dGTP => PPi + 2 H+ + dGMP | cytosol | 3.6.1.-, 3.6.1.19 | phar:NCTC13077_00654 or gct:GC56T3_0826 | -
2'-Deoxyguanosine 5'-monophosphate phosphohydrolase | dGMP + H2O => Deoxyguanosine + Phosphate | cytosol | 3.1.3.5 | bih:BIP78_1623 or phar:NCTC13077_01612 or pxl:BS614_10670 or pswu:SY83_03090 or mdv:C5Q96_06450 or piv:NCTC13079_01067 | -
2'-Deoxyadenosine 5'-diphosphate:oxidized-thioredoxin | ADP + trdrd <=> H2O + dADP + trdox | cytosol | 1.17.4.1 | phar:NCTC13077_01635 or pbq:C3V37_05905 or phar:NCTC13077_01636 | -
Atp:Damp Phosphotransferase | ATP + H+ + dAMP <=> ADP + dADP | cytosol | 2.7.4.11, 2.7.4.3 | phar:NCTC13077_01386 | -
2'-Deoxyinosine-5'-triphosphate pyrophosphohydrolase | dITP + H2O => dIMP + PPi + 2 H+ | cytosol | 3.6.1.-, 3.6.1.19 | phar:NCTC13077_00654 or gct:GC56T3_0826 | -
XTP pyrophosphohydrolase | XTP + H2O => PPi + 2 H+ + XMP | cytosol | 3.6.1.-, 3.6.1.19, 3.6.1.66 | phar:NCTC13077_00654 or gct:GC56T3_0826 | -
GTP diphosphohydrolase (diphosphate-forming) | H2O + GTP => PPi + 2 H+ + GMP | cytosol | 3.6.1.19, 3.6.1.8 | phar:NCTC13077_00654 or gct:GC56T3_0826 | -
Inosine 5'-triphosphate pyrophosphohydrolase | H2O + ITP => PPi + 2 H+ + IMP | cytosol | 3.6.1.-, 3.6.1.19, 3.6.1.8 | phar:NCTC13077_00654 or gct:GC56T3_0826 | -
Adp-Ribose Pyrophosphatase | ADPribose + H2O => AMP + 2 H+ + ribose-5-phosphate | cytosol | 3.6.1.-, 3.6.1.13, 3.6.1.21 | vow:A9237_07500 or phar:NCTC13077_00612 | -
Adenylokinase | ATP + AMP + H+ <=> 2 ADP | cytosol | 2.7.4.3 | phar:NCTC13077_01386 | -
Glutamine Ribosylpyrophosphate 5-Phosphate Amidotransferase | H2O + L-Glutamine + PRPP => PPi + L-Glutamate + H+ + 5-Phosphoribosylamine | cytosol | 2.4.2.14 | phar:NCTC13077_01590 | -
Phosphoribosylglycinamide Synthetase | 5-Phosphoribosylamine + ATP + Glycine => GAR + ADP + Phosphate + H+ | cytosol | 6.3.4.13 | phar:NCTC13077_01022 | -
APS:ATP adenylyltransferase | ATP + APS => AppppA + Sulfate + H+ | cytosol | 2.7.7.53 | tprf:A3L09_02280 or salo:EF888_12865 | -
ADP:ATP adenylyltransferase | ATP + ADP => Phosphate + H+ + AppppA | cytosol | 2.7.7.53 | tprf:A3L09_02280 or salo:EF888_12865 | -
Phosphoribosylaminoimidazole-Succinocarboxamide Synthetase | 5'-Phosphoribosyl-4-carboxy-5-aminoimidazole + ATP + L-Aspartate => SAICAR + ADP + Phosphate + 2 H+ | cytosol | 6.3.2.6 | phar:NCTC13077_01027 | -
5-carboxyamino-1-(5-phospho-D-ribosyl)imidazole carboxymutase | 5'-Phosphoribosyl-4-carboxy-5-aminoimidazole => 5-phosphoribosyl-5-carboxyaminoimidazole + H+ | cytosol | 5.4.99.18 | phar:NCTC13077_01026 | -

Subsystem: Purine metabolism